Model Exported from COBRA Toolbox (emilpaulitz/PCM): MetaCyc:sucrose biosynthesis I (from photosynthesis)
Organism: an organism or community that the file does not name
19 reactions and 9 genes.

1. D-Fructose-1,6-bisphosphate 1-phosphohydrolase (R00762), EC 3.1.3.11
   H2O, water + Fructose 1,6-bisphosphate + 4.18011 prot_G00876 → Orthophosphate + 2 H+, proton + D-Fructose 6-phosphate  (chloroplast)
   Genes: ATSah_0_3G49330

2. D-glyceraldehyde-3-phosphate:NAD+ oxidoreductase (phosphorylating) (reversible) (R01061_REV_EXP_1), EC 1.2.1.12, 1.2.1.59
   NADH + H+, proton + 3-Phospho-D-glyceroyl phosphate + 0.140781 prot_G00286 → Orthophosphate + Glyceraldehyde 3-phosphate + NAD+  (chloroplast)
   Genes: ATSah_0_1G25000

3. D-glyceraldehyde-3-phosphate:NAD+ oxidoreductase (phosphorylating) (R01061_EXP_1), EC 1.2.1.12, 1.2.1.59
   Orthophosphate + Glyceraldehyde 3-phosphate + NAD+ + 0.0862986 prot_G00286 → NADH + H+, proton + 3-Phospho-D-glyceroyl phosphate  (chloroplast)
   Genes: ATSah_0_1G25000

4. D-glyceraldehyde-3-phosphate:NAD+ oxidoreductase (phosphorylating) (reversible) (R01061_REV_EXP_2), EC 1.2.1.12, 1.2.1.59
   NADH + H+, proton + 3-Phospho-D-glyceroyl phosphate + 0.140475 prot_G00223 → Orthophosphate + Glyceraldehyde 3-phosphate + NAD+  (chloroplast)
   Genes: ATSah_0_1G71350

5. D-glyceraldehyde-3-phosphate:NAD+ oxidoreductase (phosphorylating) (R01061_EXP_2), EC 1.2.1.12, 1.2.1.59
   Orthophosphate + Glyceraldehyde 3-phosphate + NAD+ + 0.0861111 prot_G00223 → NADH + H+, proton + 3-Phospho-D-glyceroyl phosphate  (chloroplast)
   Genes: ATSah_0_1G71350

6. D-fructose-1,6-bisphosphate D-glyceraldehyde-3-phosphate-lyase (glycerone-phosphate-forming) (reversible) (R01068_REV_EXP_1), EC 4.1.2.13
   4 H+, proton + glycerone phosphate + Glyceraldehyde 3-phosphate + 1.22417 prot_G00412 → Fructose 1,6-bisphosphate  (chloroplast)
   Genes: ATSah_0_2G11560

7. D-fructose-1,6-bisphosphate D-glyceraldehyde-3-phosphate-lyase (glycerone-phosphate-forming) (R01068_EXP_1), EC 4.1.2.13
   Fructose 1,6-bisphosphate + 0.151835 prot_G00412 → 4 H+, proton + glycerone phosphate + Glyceraldehyde 3-phosphate  (chloroplast)
   Genes: ATSah_0_2G11560

8. D-fructose-1,6-bisphosphate D-glyceraldehyde-3-phosphate-lyase (glycerone-phosphate-forming) (reversible) (R01068_REV_EXP_2), EC 4.1.2.13
   4 H+, proton + glycerone phosphate + Glyceraldehyde 3-phosphate + 1.24014 prot_G00443 → Fructose 1,6-bisphosphate  (chloroplast)
   Genes: ATSah_0_2G22560

9. D-fructose-1,6-bisphosphate D-glyceraldehyde-3-phosphate-lyase (glycerone-phosphate-forming) (R01068_EXP_2), EC 4.1.2.13
   Fructose 1,6-bisphosphate + 0.153816 prot_G00443 → 4 H+, proton + glycerone phosphate + Glyceraldehyde 3-phosphate  (chloroplast)
   Genes: ATSah_0_2G22560

10. D-fructose-1,6-bisphosphate D-glyceraldehyde-3-phosphate-lyase (glycerone-phosphate-forming) (reversible) (R01068_REV_EXP_3), EC 4.1.2.13
   4 H+, proton + glycerone phosphate + Glyceraldehyde 3-phosphate + 1.24323 prot_G01089 → Fructose 1,6-bisphosphate  (chloroplast)
   Genes: ATSah_0_4G47090

11. D-fructose-1,6-bisphosphate D-glyceraldehyde-3-phosphate-lyase (glycerone-phosphate-forming) (R01068_EXP_3), EC 4.1.2.13
   Fructose 1,6-bisphosphate + 0.154199 prot_G01089 → 4 H+, proton + glycerone phosphate + Glyceraldehyde 3-phosphate  (chloroplast)
   Genes: ATSah_0_4G47090

12. ATP:3-phospho-D-glycerate 1-phosphotransferase (reversible) (R01512_REV_EXP_1), EC 2.7.2.3
   Adenosine 5-diphosphate + 3-Phospho-D-glyceroyl phosphate + 0.00435667 prot_G00035 → Adenosine 5-triphosphate + 3-Phosphoglycerate  (chloroplast)
   Genes: ATSah_0_1G50630

13. ATP:3-phospho-D-glycerate 1-phosphotransferase (R01512_EXP_1), EC 2.7.2.3
   Adenosine 5-triphosphate + 3-Phosphoglycerate + 0.135432 prot_G00035 → Adenosine 5-diphosphate + 3-Phospho-D-glyceroyl phosphate  (chloroplast)
   Genes: ATSah_0_1G50630

14. ATP:3-phospho-D-glycerate 1-phosphotransferase (reversible) (R01512_REV_EXP_2), EC 2.7.2.3
   Adenosine 5-diphosphate + 3-Phospho-D-glyceroyl phosphate + 0.00436922 prot_G00665 → Adenosine 5-triphosphate + 3-Phosphoglycerate  (chloroplast)
   Genes: ATSah_0_3G21620

15. ATP:3-phospho-D-glycerate 1-phosphotransferase (R01512_EXP_2), EC 2.7.2.3
   Adenosine 5-triphosphate + 3-Phosphoglycerate + 0.135823 prot_G00665 → Adenosine 5-diphosphate + 3-Phospho-D-glyceroyl phosphate  (chloroplast)
   Genes: ATSah_0_3G21620

16. UDP-glucose:D-fructose-6-phosphate 2-alpha-D-glucosyltransferase (R00766), EC 2.4.1.14
   UDP-Glucose + D-Fructose 6-phosphate + 0.447002 prot_standard → Uridine diphosphate + H+, proton + Sucrose 6'-phosphate  (chloroplast)
   Note: Evidence and GPR from Uniprot or BRENDA

17. sucrose-6F-phosphate phosphohydrolase (R00805), EC 3.1.3.24
   H2O, water + Sucrose 6'-phosphate + 0.447002 prot_standard → Orthophosphate + 2 H+, proton + Sucrose  (chloroplast)
   Note: Evidence and GPR from Uniprot or BRENDA

18. alpha-D-Glucose 6-phosphate ketol-isomerase (reversible) (R02740_REV), EC 5.3.1.9
   D-Fructose 6-phosphate + 0.0239154 prot_G00978 → alpha-D-Glucose 6-phosphate  (chloroplast)
   Genes: ATSah_0_4G32830

19. alpha-D-Glucose 6-phosphate ketol-isomerase (R02740), EC 5.3.1.9
   alpha-D-Glucose 6-phosphate + 0.00466817 prot_G00978 → D-Fructose 6-phosphate  (chloroplast)
   Genes: ATSah_0_4G32830

Genes: ATSah_0_3G49330, ATSah_0_1G25000, ATSah_0_1G71350, ATSah_0_2G11560, ATSah_0_2G22560, ATSah_0_4G47090, ATSah_0_1G50630, ATSah_0_3G21620, ATSah_0_4G32830